One subsystem of AraGEM (desmondlun/MOST), a genome-scale metabolic model of Arabidopsis thaliana: 7 reactions and 10 genes.

1. 3-oxo-5-alpha-steroid 4-dehydrogenase, putative / steroid 5-alpha-reductase, putative, EC 1.3.99.-
   Naphthyl-2-methyl-succinyl-CoA => Naphthyl-2-methylene-succinyl-CoA + 2 H+_c  (cytosol)
   Genes: DET2 [AT2G38050]

2. ketose-bisphosphate aldolase class-II family protein, EC 1.1.-.-
   Naphthyl-2-hydroxymethyl-succinyl CoA => Naphthyl-2-oxomethyl-succinyl-CoA + 2 H+_c  (cytosol)
   Genes: AT1G18270 or AT3G03330 or IBR1 [AT4G05530]

3. branched chain alpha-keto acid dehydrogenase E2 subunit (din3), EC 2.3.1.-
   Naphthyl-2-oxomethyl-succinyl-CoA + CoA_c => 2-Naphthoyl-CoA + Succinyl-CoA  (cytosol)
   Genes: CTF7 [AT4G31400]

4. alcohol dehydrogenase, putative, EC 1.1.1.284
   1-Hydroxymethylnaphthalene + NAD+ => 1-Naphthaldehyde + NADH + H+_c  (cytosol)
   Genes: AT1G22430 or AT1G22440 or AT5G42250 or HOT5 [AT5G43940]

5. ketose-bisphosphate aldolase class-II family protein, EC 1.1.-.-
   cis-1,2-Dihydroxy-1,2-dihydro-8-carboxynaphthalene => 1,2-Dihydroxy-8-carboxynaphthalene  (cytosol)
   Genes: AT1G18270 or AT3G03330 or IBR1 [AT4G05530]

6. 2,3-biphosphoglycerate-independent phosphoglycerate mutase family protein / phosphoglyceromutase family protein, EC 4.1.1.-
   2-Hydroxyisophthalic acid => Salicylate + CO2_c  (cytosol)
   Genes: AT4G09520

7. alcohol dehydrogenase, putative, EC 1.1.1.284
   (2-Naphthyl)methanol + NAD+ => 2-Naphthaldehyde + NADH + H+_c  (cytosol)
   Genes: AT1G22430 or AT1G22440 or AT5G42250 or HOT5 [AT5G43940]

Genes: DET2, AT1G18270, AT3G03330, IBR1, CTF7, AT1G22430, AT1G22440, AT5G42250, HOT5, AT4G09520

Subsystem: 1- and 2-Methylnaphthalene degradation